One subsystem of Lactobacillus rhamnosus strain 308 (Tjmoutinho/Lactobacillus), a genome-scale metabolic model of Lacticaseibacillus rhamnosus: 4 reactions and 3 genes.
The model file names no subsystems; reactions are grouped by the subsystem or pathway that their identifiers have in BiGG, VMH, KEGG or MetaCyc, so a group may be only a fragment of its pathway.

reaction | equation | compartment | EC | gene rule | PMID
rxn03366 | H2O + NADP + 5-(2'-Formylethyl)-4,6-dihydroxypicolinate ⇌ NADPH + 2 H+ + 5-(2'-Carboxyethyl)-4,6-dihydroxypicolinate | cytosol | 1.2.1.- | 47715__SBML_DOTXSBML_DOT__peg_._719 | -
rxn03365 | H2O + NAD + 5-(2'-Formylethyl)-4,6-dihydroxypicolinate ⇌ NADH + 2 H+ + 5-(2'-Carboxyethyl)-4,6-dihydroxypicolinate | cytosol | 1.2.1.- | 47715__SBML_DOTXSBML_DOT__peg_._719 | -
2-oxoadipate dehydrogenase complex | NAD + CoA + H+ + 2-Oxoadipate ⇌ NADH + CO2 + Glutaryl-CoA | cytosol | 1.2.4.2, 1.8.1.4, 2.3.1.61 | 47715__SBML_DOTXSBML_DOT__peg_._409 | -
Indole-3-acetamide amidohydrolase | H2O + Indole-3-acetamide → NH3 + Indoleacetate | cytosol | 3.5.1.4 | 47715__SBML_DOTXSBML_DOT__peg_._2829 | -

Subsystem: Tryptophan metabolism